# Peroxisome - Burkholderia sp. HB1
KEGG pathway buq04146
Organism: Burkholderia sp. HB1 (Prokaryotes > Bacteria > Betaproteobacteria > Burkholderia)
Genes are placed on KEGG's reference pathway by orthology. The organism may not use every step.
Class: Cellular Processes > Transport and catabolism

Peroxisomes are essential organelles that play a key role in redox signalling and lipid homeostasis. They contribute to many crucial metabolic processes such as fatty acid oxidation, biosynthesis of ether lipids and free radical detoxification. The biogenesis of peroxisomes starts with the early peroxins PEX3, PEX16 and PEX19 and proceeds via several steps. The import of membrane proteins into peroxisomes needs PEX19 for recognition, targeting and insertion via docking at PEX3. Matrix proteins in the cytosol are recognized by peroxisomal targeting signals (PTS) and transported to the docking complex at the peroxisomal membrane. Peroxisomes' deficiencies lead to severe and often fatal inherited peroxisomal disorders (PD). PDs are usually classified in two groups. The first group is disorders of peroxisome biogenesis which include Zellweger syndrome, and the second group is single peroxisomal enzyme deficiencies.

## Genes
AC233_33445: acyl-CoA dehydrogenase [K01796; EC 5.1.99.4]
AC233_09270: long-chain fatty acid--CoA ligase [K01897; EC 6.2.1.3]
AC233_14550: AMP-binding protein [K01897; EC 6.2.1.3]
AC233_15850: long-chain fatty acid--CoA ligase [K01897; EC 6.2.1.3]
AC233_29570: AMP-dependent synthetase [K01897; EC 6.2.1.3]
AC233_26030: serine--glyoxylate aminotransferase [K00830; EC 2.6.1.44, 2.6.1.45, 2.6.1.51]
AC233_14340: isocitrate dehydrogenase [K00031; EC 1.1.1.42]
AC233_27220: isocitrate dehydrogenase [K00031; EC 1.1.1.42]
AC233_01090: hydroxymethylglutaryl-CoA lyase [K01640; EC 4.1.3.4]
AC233_02850: 3-hydroxy-3-methylglutaryl-CoA lyase [K01640; EC 4.1.3.4]
AC233_26075: hydroxymethylglutaryl-CoA lyase [K01640; EC 4.1.3.4]
AC233_33830: 3-hydroxy-3-methylglutaryl-CoA lyase [K01640; EC 4.1.3.4]
AC233_02360: catalase [K03781; EC 1.11.1.6]
AC233_29825: catalase [K03781; EC 1.11.1.6]
AC233_03835: superoxide dismutase [K04565; EC 1.15.1.1]
AC233_14465: superoxide dismutase [K04564; EC 1.15.1.1]
AC233_31755: superoxide dismutase [K04564; EC 1.15.1.1]
